Nucleotide metabolism - Geothrix sp. L227-G1
KEGG pathway get01232
Organism: Geothrix sp. L227-G1 (Prokaryotes > Bacteria > Acidobacteriota > Geothrix)
Genes are placed on KEGG's reference pathway by orthology. The organism may not use every step.
Only part of this genome's gene assignments is listed here.
Class: Pathway map

Adenine ribonucleotide biosynthesis, IMP => ADP,ATP (module M00049, complete in this genome)
(1) IMP => N6-(1,2-Dicarboxyethyl)-AMP. Reaction R01135.
(2) N6-(1,2-Dicarboxyethyl)-AMP => AMP. N6-(1,2-Dicarboxyethyl)-AMP <=> Fumarate + AMP (R01083, EC 4.3.2.2). Catalysed by adenylosuccinate lyase: purB (QOZ81_000007).
(3) AMP <=> ADP. Reaction R00127 or R00333.
(4) ADP <=> ATP. ATP + NDP <=> ADP + Nucleoside triphosphate (R00331, EC 2.7.4.6). Catalysed by nucleoside-diphosphate kinase: ndk (QOZ81_001421).

Pyrimidine deoxyribonucleotide biosynthesis, UDP => dTTP (module M00938, partly present)
(1) UDP <=> dUDP. Reaction R02018.
(2) dUDP <=> dUTP. ATP + dUDP <=> ADP + dUTP (R02331, EC 2.7.4.6). Catalysed by nucleoside-diphosphate kinase: ndk.
(3) dUTP => dUMP. dUTP + H2O <=> dUMP + Diphosphate (R02100, EC 3.6.1.23). Catalysed by dUTP diphosphatase: dut (QOZ81_002718).
(4) dUMP => dTMP. 5,10-Methylenetetrahydrofolate + dUMP + NADPH + H+ <=> Tetrahydrofolate + dTMP + NADP+ (R06613, EC 2.1.1.148). Catalysed by thymidylate synthase (FAD): thyX (QOZ81_000063).
(5) dTMP => dTDP. ATP + dTMP <=> ADP + dTDP (R02094, EC 2.7.4.9). Catalysed by dTMP kinase: tmk (QOZ81_002738).
(6) dTDP <=> dTTP. ATP + dTDP <=> ADP + dTTP (R02093, EC 2.7.4.6). Catalysed by nucleoside-diphosphate kinase: ndk.

Guanine ribonucleotide biosynthesis, IMP => GDP,GTP (module M00050, partly present)
(1) IMP => Xanthosine 5'-phosphate. Reaction R01130.
(2) Xanthosine 5'-phosphate => GMP. ATP + Xanthosine 5'-phosphate + Ammonia <=> AMP + Diphosphate + GMP (R01230, EC 6.3.5.2). Catalysed by GMP synthase (glutamine-hydrolysing): guaA (QOZ81_002159). Alternatively: ATP + Xanthosine 5'-phosphate + L-Glutamine + H2O <=> AMP + Diphosphate + GMP + L-Glutamate (R01231, EC 6.3.5.2). Catalysed by GMP synthase (glutamine-hydrolysing): guaA.
(3) GMP <=> GDP. ATP + GMP <=> ADP + GDP (R00332, EC 2.7.4.8). Catalysed by guanylate kinase: gmk (QOZ81_000158).
(4) GDP <=> GTP. ATP + GDP <=> ADP + GTP (R00330, EC 2.7.4.6). Catalysed by nucleoside-diphosphate kinase: ndk.

Deoxyribonucleotide biosynthesis, ADP/GDP/CDP/UDP => dATP/dGTP/dCTP/dUTP (module M00053, partly present)
(1) ADP => dADP. Reaction R02017.
(2) dADP <=> dATP. ATP + dADP <=> ADP + dATP (R01137, EC 2.7.4.6). Catalysed by nucleoside-diphosphate kinase: ndk.
(3) New starting compound: GDP => dGDP. Reaction R02019.
(4) dGDP <=> dGTP. ATP + dGDP <=> ADP + dGTP (R01857, EC 2.7.4.6). Catalysed by nucleoside-diphosphate kinase: ndk.
(5) New starting compound: CDP => dCDP. Reaction R02024.
(6) dCDP <=> dCTP. ATP + dCDP <=> ADP + dCTP (R02326, EC 2.7.4.6). Catalysed by nucleoside-diphosphate kinase: ndk.
(7) New starting compound: UDP <=> dUDP. Reaction R02018.
(8) dUDP <=> dUTP. Reaction R02331 (ndk), as in step 2 of module M00938.

Adenine ribonucleotide degradation, AMP => Urate (module M00958, partly present)
(1) AMP => IMP. Reaction R00181.
(2) IMP => Inosine. IMP + H2O <=> Inosine + Orthophosphate (R01126, EC 3.1.3.5). Catalysed by 5'/3'-nucleotidase: surE (QOZ81_002558).
(3) From the substrate of step 1: AMP => Adenosine. AMP + H2O <=> Adenosine + Orthophosphate (R00183, EC 3.1.3.5). Catalysed by 5'/3'-nucleotidase: surE.
(4) Adenosine => Inosine. Adenosine + H2O <=> Inosine + Ammonia (R01560, EC 3.5.4.4). Catalysed by adenosine deaminase: add (QOZ81_000958).
(5) Inosine <=> Hypoxanthine. Inosine + Orthophosphate <=> Hypoxanthine + alpha-D-Ribose 1-phosphate (R01863, EC 2.4.2.1). Catalysed by purine-nucleoside phosphorylase: QOZ81_003079.
(6) Hypoxanthine => Xanthine. Reaction R01768 or R01769.
(7) Xanthine => Urate. Reaction R02103 or R02107.

Pyrimidine ribonucleotide biosynthesis, UMP => UDP/UTP,CDP/CTP (module M00052, partly present)
(1) UMP <=> UDP. ATP + UMP <=> ADP + UDP (R00158, EC 2.7.4.22). Catalysed by uridylate kinase: pyrH (QOZ81_000387).
(2) UDP <=> UTP. ATP + UDP <=> ADP + UTP (R00156, EC 2.7.4.6). Catalysed by nucleoside-diphosphate kinase: ndk.
(3) UTP => CTP. Reaction R00571 or R00573.
(4) CTP <=> CDP. ATP + CDP <=> ADP + CTP (R00570, EC 2.7.4.6). Catalysed by nucleoside-diphosphate kinase: ndk.

Guanine ribonucleotide degradation, GMP => Urate (module M00959, partly present)
(1) GMP => Guanosine. GMP + H2O <=> Guanosine + Orthophosphate (R01227, EC 3.1.3.5). Catalysed by 5'/3'-nucleotidase: surE.
(2) Guanosine <=> Guanine. Guanosine + Orthophosphate <=> Guanine + alpha-D-Ribose 1-phosphate (R02147, EC 2.4.2.1). Catalysed by purine-nucleoside phosphorylase: QOZ81_003079.
(3) Guanine => Xanthine. Reaction R01676.
(4) Xanthine => Urate. Reaction R02103 or R02107.

Further reactions
* Hypoxanthine => IMP. IMP + Diphosphate <=> Hypoxanthine + 5-Phospho-alpha-D-ribose 1-diphosphate (R01132, EC 2.4.2.8). Catalysed by hypoxanthine phosphoribosyltransferase: hpt (QOZ81_001147).
* dGMP => Deoxyguanosine. dGMP + H2O <=> Deoxyguanosine + Orthophosphate (R01968, EC 3.1.3.5). Catalysed by 5'/3'-nucleotidase: surE.
* Deoxyguanosine <=> Guanine. Deoxyguanosine + Orthophosphate <=> Guanine + 2-Deoxy-D-ribose 1-phosphate (R01969, EC 2.4.2.1). Catalysed by purine-nucleoside phosphorylase: QOZ81_003079.
* Guanine => GMP. GMP + Diphosphate <=> Guanine + 5-Phospho-alpha-D-ribose 1-diphosphate (R01229, EC 2.4.2.8). Catalysed by hypoxanthine phosphoribosyltransferase: hpt.
* dGMP <=> dGDP. ATP + dGMP <=> ADP + dGDP (R02090, EC 2.7.4.8). Catalysed by guanylate kinase: gmk.
* Uracil => UMP. UMP + Diphosphate <=> Uracil + 5-Phospho-alpha-D-ribose 1-diphosphate (R00966, EC 2.4.2.9). Catalysed by uracil phosphoribosyltransferase: upp (QOZ81_000105); pyrimidine operon attenuation protein / uracil phosphoribosyltransferase: pyrR (QOZ81_002511).
* UMP => Uridine. UMP + H2O <=> Uridine + Orthophosphate (R00963, EC 3.1.3.5). Catalysed by 5'/3'-nucleotidase: surE.
* Uridine => UMP. ATP + Uridine <=> ADP + UMP (R00964, EC 2.7.1.48). Catalysed by uridine kinase: udk (QOZ81_001764).
* Uridine => UMP. GTP + Uridine <=> GDP + UMP (R00968, EC 2.7.1.48). Catalysed by uridine kinase: udk.
* CMP => Cytidine. CMP + H2O <=> Cytidine + Orthophosphate (R00511, EC 3.1.3.5). Catalysed by 5'/3'-nucleotidase: surE.
* Cytidine => CMP. ATP + Cytidine <=> ADP + CMP (R00513, EC 2.7.1.48). Catalysed by uridine kinase: udk.
* CMP <=> CDP. ATP + CMP <=> ADP + CDP (R00512, EC 2.7.4.25). Catalysed by CMP/dCMP kinase: cmk (QOZ81_000816).
* Cytidine => CMP. GTP + Cytidine <=> GDP + CMP (R00517, EC 2.7.1.48). Catalysed by uridine kinase: udk.
* Cytidine => Uridine. Cytidine + H2O <=> Uridine + Ammonia (R01878, EC 3.5.4.5). Catalysed by cytidine deaminase: QOZ81_000309.
* dUMP => dUDP. ATP + dUMP <=> ADP + dUDP (R02098, EC 2.7.4.9). Catalysed by dTMP kinase: tmk.
* dUMP => Deoxyuridine. dUMP + H2O <=> Deoxyuridine + Orthophosphate (R02102, EC 3.1.3.5). Catalysed by 5'/3'-nucleotidase: surE.
* Deoxyuridine => dUMP. ATP + Deoxyuridine <=> ADP + dUMP (R02099, EC 2.7.1.21). Catalysed by thymidine kinase: QOZ81_001599.
* dCMP => Deoxycytidine. dCMP + H2O <=> Deoxycytidine + Orthophosphate (R01664, EC 3.1.3.5). Catalysed by 5'/3'-nucleotidase: surE.
* dCMP <=> dCDP. ATP + dCMP <=> ADP + dCDP (R01665, EC 2.7.4.25). Catalysed by CMP/dCMP kinase: cmk.
* Deoxycytidine => Deoxyuridine. Deoxycytidine + H2O <=> Deoxyuridine + Ammonia (R02485, EC 3.5.4.5). Catalysed by cytidine deaminase: QOZ81_000309.
* dCTP => dUTP. dCTP + H2O <=> dUTP + Ammonia (R02325, EC 3.5.4.13). Catalysed by dCTP deaminase: dcd (QOZ81_000556).
* dTMP => Thymidine. dTMP + H2O <=> Thymidine + Orthophosphate (R01569, EC 3.1.3.5). Catalysed by 5'/3'-nucleotidase: surE.
* Thymidine => dTMP. ATP + Thymidine <=> ADP + dTMP (R01567, EC 2.7.1.21). Catalysed by thymidine kinase: QOZ81_001599.
* Adenosine <=> Adenine. Adenosine + Orthophosphate <=> Adenine + alpha-D-Ribose 1-phosphate (R01561, EC 2.4.2.1). Catalysed by purine-nucleoside phosphorylase: QOZ81_003079.
* Xanthine => Xanthosine 5'-phosphate. Xanthosine 5'-phosphate + Diphosphate <=> Xanthine + 5-Phospho-alpha-D-ribose 1-diphosphate (R02142, EC 2.4.2.8). Catalysed by hypoxanthine phosphoribosyltransferase: hpt.
* Xanthosine 5'-phosphate => Xanthosine. Xanthosine 5'-phosphate + H2O <=> Xanthosine + Orthophosphate (R02719, EC 3.1.3.5). Catalysed by 5'/3'-nucleotidase: surE.
* Xanthosine <=> Xanthine. Xanthosine + Orthophosphate <=> Xanthine + alpha-D-Ribose 1-phosphate (R02297, EC 2.4.2.1). Catalysed by purine-nucleoside phosphorylase: QOZ81_003079.
* dIDP <=> dITP. ATP + dIDP <=> ADP + dITP (R03530, EC 2.7.4.6). Catalysed by nucleoside-diphosphate kinase: ndk.
* 2'-Deoxyinosine 5'-phosphate => Deoxyinosine. 2'-Deoxyinosine 5'-phosphate + H2O <=> Deoxyinosine + Orthophosphate (R12958, EC 3.1.3.5). Catalysed by 5'/3'-nucleotidase: surE.
* Deoxyinosine <=> Hypoxanthine. Deoxyinosine + Orthophosphate <=> Hypoxanthine + 2-Deoxy-D-ribose 1-phosphate (R02748, EC 2.4.2.1). Catalysed by purine-nucleoside phosphorylase: QOZ81_003079.
* IDP <=> ITP. ATP + IDP <=> ADP + ITP (R00722, EC 2.7.4.6). Catalysed by nucleoside-diphosphate kinase: ndk.
* dAMP => Deoxyadenosine. dAMP + H2O <=> Deoxyadenosine + Orthophosphate (R02088, EC 3.1.3.5). Catalysed by 5'/3'-nucleotidase: surE.
* Deoxyadenosine => Deoxyinosine. Deoxyadenosine + H2O <=> Deoxyinosine + Ammonia (R02556, EC 3.5.4.4). Catalysed by adenosine deaminase: add.
* Deoxyadenosine <=> Adenine. Deoxyadenosine + Orthophosphate <=> Adenine + 2-Deoxy-D-ribose 1-phosphate (R02557, EC 2.4.2.1). Catalysed by purine-nucleoside phosphorylase: QOZ81_003079.

Modules complete in this genome
* Adenine ribonucleotide biosynthesis, IMP => ADP,ATP (M00049)
